Valine, leucine and isoleucine degradation in Lachnospiraceae bacterium KH1P17
Subsystem of EMBL GEMs Lachnospiraceae bacterium KH1P17, a genome-scale metabolic model of Lachnospiraceae bacterium KH1P17. It holds 4 reactions and 2 genes.
The model file names no subsystems; reactions are grouped by the subsystem or pathway that their identifiers have in BiGG, VMH, KEGG or MetaCyc, so a group may be only a fragment of its pathway.

1. 2 Methylprop 2 enoyl CoA  2 Methylbut 2 enoyl CoA, EC 4.2.1.17
   H2O + Trans-2-Methylbut-2-enoyl-CoA ⇌ (S)-3-Hydroxy-2-methylbutyryl-CoA  (cytosol)
   Genes: WP_079484969.1

2. 3 hydroxyacyl CoA dehydrogenase  2 Methylacetoacetyl CoA, EC 1.1.1.35
   NAD+ + (S)-3-Hydroxy-2-methylbutyryl-CoA ⇌ H+ + NADH + 2-Methyl-3-acetoacetyl-CoA  (cytosol)

3. 2-Methylacetyl-CoA thiolase, EC 2.3.1.9
   CoA + 2-Methyl-3-acetoacetyl-CoA → Acetyl-CoA + Propanoyl-CoA  (cytosol)
   Genes: WP_079486513.1

4. 2-oxoisovalerate dehydrogenase (acylating; 3-methyl-2-oxopentanoate), EC 1.2.1.25
   (S)-3-Methyl-2-oxopentanoate + CoA + NAD+ → CO2 + NADH + 2-Methylbutanoyl-CoA  (cytosol)

Genes: WP_079484969.1, WP_079486513.1